One subsystem of AGORA2 Enterococcus faecalis TX1322, a genome-scale metabolic model of Enterococcus faecalis TX1322, version 2.01: 11 reactions and 11 genes.

reaction | equation | compartment | EC | gene rule | PMID
1,4-beta-D-Glucan glucohydrolase | cellobiose + H2O => 2 D-glucose | cytosol | 3.2.1.21 | 525278.3.peg.1863 or 525278.3.peg.496 or 525278.3.peg.820 or 525278.3.peg.825 | -
beta-glucosidase (methyl-alpha-D-glucoside) | H2O + alpha-Methyl-D-glucoside <=> D-glucose + methanol | cytosol | 3.2.1.21 | 525278.3.peg.1863 or 525278.3.peg.496 or 525278.3.peg.820 or 525278.3.peg.825 | -
beta-glucosidase | H2O + beta-Methylglucoside <=> D-glucose + methanol | cytosol | 3.2.1.21 | 525278.3.peg.1863 or 525278.3.peg.496 or 525278.3.peg.820 or 525278.3.peg.825 | -
Maltose phosphorylase | Maltose + phosphate <=> beta D-Glucose 1-phosphate + D-glucose | cytosol | 2.4.1.8 | 525278.3.peg.1801 | -
alpha,alpha-Trehalose:orthophosphate beta-D-glucosyltransferase | phosphate + Trehalose <=> beta D-Glucose 1-phosphate + D-glucose | cytosol | 2.4.1.64 | 525278.3.peg.1801 | -
beta-fructofuranosidase | H2O + Sucrose 6-phosphate => D-Fructose + D-Glucose 6-phosphate | cytosol | 3.2.1.26 | 525278.3.peg.499 | -
trehalose 6-phosphate:phosphate b-D-glucosyltransferase | phosphate + alpha,alpha-Trehalose 6-phosphate <=> D-Glucose 1-phosphate + D-Glucose 6-phosphate | cytosol | 2.4.1.216 | 525278.3.peg.2109 | -
Alpha-Glucosidase | H2O + Maltose => 2 D-glucose | cytosol | 3.2.1.20 | 525278.3.peg.680 | -
maltose-6-phosphate hydrolase | H2O + Maltose 6-phosphate => D-Glucose 6-phosphate + D-glucose | cytosol | 3.2.1.122 | - | -
maltose O-acetyltransferase | Acetyl-CoA + Maltose <=> Acetyl-maltose + CoA | cytosol | 2.3.1.79 | 525278.3.peg.2477 or 525278.3.peg.988 | -
trehalose-6-phosphate hydrolase | H2O + alpha,alpha-Trehalose 6-phosphate => D-Glucose 6-phosphate + D-glucose | cytosol | 3.2.1.93 | 525278.3.peg.681 | -

Genes: 525278.3.peg.1863, 525278.3.peg.496, 525278.3.peg.820, 525278.3.peg.825, 525278.3.peg.499, 525278.3.peg.680, 525278.3.peg.2477, 525278.3.peg.988, 525278.3.peg.1801, 525278.3.peg.681, 525278.3.peg.2109

Subsystem: Starch and sucrose metabolism